One subsystem of SRR9275548.asm1 (Gibbons-Lab/2021_microbiome_course_data), a genome-scale metabolic model of an organism or community that the file does not name: 7 reactions and 9 genes.
The model file names no subsystems; reactions are grouped by the subsystem or pathway that their identifiers have in BiGG, VMH, KEGG or MetaCyc, so a group may be only a fragment of its pathway.

- 3-Hydroxypropanal + H+ + NADH <=> 1,3-Propanediol + NAD+ in the cytosol. 1,3-propanediol dehydrogenase (EC 1.1.1.202), encoded by k141_579_3 or k141_789_69.
- Butanoyl-CoA <=> Isobutyryl-CoA in the cytosol. Isobutyryl-CoA mutase (EC 5.4.99.13), encoded by k141_994_44.
- Myo-Inositol + NAD+ => 2-Inosose + H+ + NADH in the cytosol. Inositol 2-dehydrogenase (EC 1.1.1.18), no gene assigned.
- Acetoacetate + Succinyl-CoA <=> Acetoacetyl-CoA + Succinate in the cytosol. 3-oxoacid CoA-transferase (Succinyl-CoA: acetoacetate) (EC 2.8.3.5), encoded by k141_1350_273.
- 2 H+ [periplasm] + Menaquinone 8 [cytosol] + Succinate [cytosol] => Fumarate [cytosol] + 2 H+ [cytosol] + Menaquinol 8 [cytosol]. Fumarate reductase / succinate dehydrogenase (irreversible) (periplasmic, membrane potential dissipating), encoded by k141_1350_228 or (k141_789_56 and k141_789_57 and k141_789_58).
- ATP + Phosphate + Pyruvate => AMP + H+ + Phosphoenolpyruvate + Diphosphate in the cytosol. Pyruvate,phosphate dikinase. (EC 2.7.9.1), encoded by k141_1594_57.
- Vinylacetyl-CoA <=> Crotonoyl-CoA in the cytosol. Vinylacetyl-CoA Delta-isomerase (EC 5.3.3.3), no gene assigned.

Subsystem: Central Metabolism